Glutathione metabolism in Yarrowia lipolytica
Subsystem of Genome-scale model of Yarrowia lipolytica W29 (yhong075-sketch/iyali26_gem), a genome-scale metabolic model of Yarrowia lipolytica. It holds 11 reactions and 11 genes.

1. 5-oxo-L-proline amidohydrolase (ATP-hydrolysing), EC 3.5.2.9
   2 H2O + ATP + 5-oxoproline -> phosphate + L-glutamate + ADP  (cytoplasm)
   Genes: YALI1_E03039g [YALI1E03039g]

2. gamma-glutamylcysteine synthetase, EC 6.3.2.2
   L-glutamate + ATP + L-cysteine -> H+_p+1 + phosphate + ADP + L-gamma-glutamyl-L-cysteine  (cytoplasm)
   Genes: YALI1_E35520g [YALI1E35520g]

3. glutathione oxidoreductase, EC 1.8.1.7
   H+_p+1 + NADPH + glutathione disulfide -> NADP(+)_C21H28N7O17P3 + 2 glutathione  (cytoplasm)
   Genes: YALI1_B17838g [YALI1B17838g] or (YALI1_C06951g [YALI1C06951g] and COBRAProtein374 [YALI1E21406g])

4. g-glutamyltransferase, EC 2.3.2.2
   L-alanine + glutathione -> L-cysteinylglycine + L-gamma-glutamyl-L-alanine  (cytoplasm)
   Genes: YALI1_C15945g [YALI1C15945g]

5. glutathione gamma-glutamylaminopeptidase, EC 3.4.19.13, 2.3.2.2, 3.4.19.-
   H2O + glutathione <-> L-glutamate + L-cysteinylglycine  (cytoplasm)
   Genes: YALI1_C15945g [YALI1C15945g] or YALI1_C28621g [YALI1C28621g]

6. glutathione peridoxase, EC 1.11.1.9
   hydrogen peroxide + 2 glutathione <-> 2 H2O + glutathione disulfide  (cytoplasm)
   Genes: YALI1_C06951g [YALI1C06951g] or YALI1_E02906g [YALI1E02906g]

7. glutathione gamma-glutamylaminopeptidase, EC 2.3.2.2, 3.4.19.-, 3.4.19.13
   H2O + glutathione -> L-glutamate + Cys-Gly  (cytoplasm)
   Genes: YALI1_C15945g [YALI1C15945g] or YALI1_C28621g [YALI1C28621g]

8. L-cysteinylglycine dipeptidase, EC 3.4.11.1, 3.4.13.18, 3.4.11.-, 3.4.11.2, 3.4.13.-, 3.4.11.23
   H2O + Cys-Gly <-> L-glycine + L-cysteine  (cytoplasm)
   Genes: YALI1_F23706g [YALI1F23706g]

9. glutathione synthetase, EC 6.3.2.3
   ATP + L-glycine + L-gamma-glutamyl-L-cysteine + H+_p+1 -> phosphate + ADP + glutathione  (cytoplasm)
   Genes: YALI1_C25029g [YALI1C25029g]

10. glutathione oxidoreductase, EC 1.8.1.7
   H+_p+1 + NADPH + glutathione disulfide -> NADP(+)_C21H28N7O17P3 + 2 glutathione  (mitochondria)
   Genes: COBRAProtein374 [YALI1E21406g] and YALI1_F28092g [YALI1F28092g]

11. glutathione peroxidase, mitochondria, EC 1.11.1.9
   hydrogen peroxide + 2 glutathione <-> 2 H2O + glutathione disulfide  (mitochondria)
   Genes: YALI1_F28092g [YALI1F28092g]